iMK_draft06 (jdtibochab/sensitivityAnalysis): Nucleotide Salvage Pathway
Organism: an organism or community that the file does not name
9 reactions and 8 genes.
The model file names no subsystems; reactions are grouped by the subsystem or pathway that their identifiers have in BiGG, VMH, KEGG or MetaCyc, so a group may be only a fragment of its pathway.

reaction | equation | compartment | EC | gene rule | PMID
ATPH1: ATP diphosphohydrolase | ATP C10H12N5O13P3 + 2 H2O => AMP C10H12N5O7P + 2 H+ + 2 Phosphate | cytosol | 3.6.1.5 | CylT008079-RA | -
NDP3g: Nucleoside diphosphatase  GDP   Golgi | H2O + GDP => H+ + Phosphate + GMP | Golgi apparatus | 3.6.1.42, 3.6.1.5, 3.6.1.6 | CylT005760-RA or CylT012535-RA or CylT027882-RA | -
NDP4: Nucleoside diphosphatase  dGDP | DGDP C10H12N5O10P2 + H2O => DGMP C10H12N5O7P + H+ + Phosphate | cytosol | 3.1.3.5, 3.6.1.6 | CylT005760-RA or CylT012535-RA or CylT027882-RA | -
NTP3pp: Nucleoside-triphosphatase (GTP) (periplasm) | H2O + GTP => H+ + GDP + Phosphate | compartment p | 3.6.1.15, 3.6.1.5, 3.6.5.1 | CylT018382-RA | -
NTPP5: Nucleoside triphosphate pyrophosphorylase (datp) | DATP C10H12N5O12P3 + H2O => DAMP C10H12N5O6P + Diphosphate + H+ | cytosol | 3.6.1.19, 3.6.1.9 | CylT019381-RA | -
NTPP7: Nucleoside triphosphate pyrophosphorylase (dttp) | DTTP C10H13N2O14P3 + H2O => DTMP C10H13N2O8P + Diphosphate + H+ | cytosol | 3.6.1.19, 3.6.1.9 | CylT019381-RA | -
PDE4: 3',5'-cyclic-nucleotide phosphodiesterase | 3',5'-Cyclic GMP + H2O => GMP C10H12N5O8P + H+ | cytosol | 3.1.4.17, 3.1.4.35 | CylT000676-RA | -
UMPKn: UMP kinase  nuclear | ATP + UMP <=> ADP + UDP | nucleus | 2.7.4.14, 2.7.4.22, 2.7.4.4 | CylT013699-RA | -
UTPH1: UTP diphosphohydrolase | 2 H2O + UTP C9H11N2O15P3 => 2 H+ + 2 Phosphate + UMP C9H11N2O9P | cytosol | 3.6.1.5 | CylT008079-RA | -